210.7960 (emmamglass/ProbioticsAndWomensHealth): Lysine biosynthesis
Organism: Helicobacter pylori
10 reactions and 11 genes.
The model file names no subsystems; reactions are grouped by the subsystem or pathway that their identifiers have in BiGG, VMH, KEGG or MetaCyc, so a group may be only a fragment of its pathway.
Identifiers like hpyc:HPOKI112_03915 are KEGG genes, often of other species, which seem to stand in for this genome's matching genes.

- tetrahydrodipicolinate + H2O + Succinyl-CoA <-> N-Succinyl-L-2-amino-6-oxopimelate + CoA in the cytosol. Succinyl-Coa:2,3,4,5-Tetrahydropyridine-2,6-Dicarboxylate N-Succinyltransferase (EC 2.3.1.117), encoded by hpyc:HPOKI112_03915.
- N-Succinyl-L-2,6-diaminopimelate + 2-Oxoglutarate <-> L-Glutamate + N-Succinyl-L-2-amino-6-oxopimelate in the cytosol. N-Succinyl-L-2,6-Diaminoheptanedioate:2-Oxoglutarate Amino-Transferase (EC 2.6.1.17), encoded by hty:BN2458_PEG1336.
- NAD + tetrahydrodipicolinate <-> Dihydrodipicolinate + NADH + H+ in the cytosol. (S)-2,3,4,5-tetrahydropyridine-2,6-dicarboxylate:NAD(P)+ oxidoreductase (EC 1.3.1.26), encoded by hpg:HPG27_468.
- NADP + tetrahydrodipicolinate <-> NADPH + H+ + Dihydrodipicolinate in the cytosol. (S)-2,3,4,5-tetrahydropyridine-2,6-dicarboxylate:NAD(P)+ oxidoreductase (EC 1.3.1.26), encoded by hpg:HPG27_468.
- N-Succinyl-L-2,6-diaminopimelate + H2O <-> LL-2,6-Diaminopimelate + Succinate in the cytosol. N-Succinyl-LL-2,6-diaminoheptanedioate amidohydrolase (EC 3.5.1.18), encoded by hpl:HPB8_1353.
- LL-2,6-Diaminopimelate <-> meso-2,6-Diaminopimelate in the cytosol. DAPE (EC 5.1.1.7), encoded by hpc:HPPC_02805.
- meso-2,6-Diaminopimelate + H+ -> L-Lysine + CO2 in the cytosol. DAP-decarboxylase (EC 4.1.1.20), encoded by hpi:hp908_0304.
- Saccharopine + H2O + NAD <-> NADH + 2-Oxoglutarate + L-Lysine + H+ in the cytosol. N6-(L-1,3-Dicarboxypropyl)-L-Lysine:Nad+ Oxidoreductase (L-Lysine-Forming) (EC 1.5.1.7), encoded by heg:HPGAM_07930.
- UDP-N-acetylmuramoyl-L-alanyl-D-glutamate + ATP + meso-2,6-Diaminopimelate -> UDP-N-acetylmuramoyl-L-alanyl-D-gamma-glutamyl-meso-2-6-diaminopimelate + ADP + Phosphate + H+ in the cytosol. Udp-N-Acetylmuramoyl-L-Alanyl-D-Glutamate:(L)-Meso-2,6-Diaminoheptanedioate Gamma-Ligase (Adp-Forming) (EC 6.3.2.13), encoded by hca:HPPC18_07125.
- Ala-Ala + UDP-N-acetylmuramoyl-L-alanyl-D-gamma-glutamyl-meso-2-6-diaminopimelate + ATP <-> UDP-N-acetylmuramoyl-L-alanyl-D-glutamyl-6-carboxy-L-lysyl-D-alanyl- D-alanine + ADP + Phosphate + H+ in the cytosol. UDP-N-acetylmuramoyl-L-alanyl-D-glutamyl-meso-2,6-diaminopimeloyl-D-alanyl-D-alanine synthetase (EC 6.3.2.10, 6.3.2.15), encoded by slac:SKTS_14590 or hmo:HM1_1592 or hca:HPPC18_03635.

Genes: hpi:hp908_0304, slac:SKTS_14590, hmo:HM1_1592, hca:HPPC18_03635, hpyc:HPOKI112_03915, hca:HPPC18_07125, hpg:HPG27_468, hty:BN2458_PEG1336, hpl:HPB8_1353, hpc:HPPC_02805, heg:HPGAM_07930